Carbon fixation in photosynthetic organisms in Buchnera aphidicola subsp. Acyrthosiphon pisum (strain JF99)
Subsystem of Path2Models BMID000000142739, a genome-scale metabolic model of Buchnera aphidicola subsp. Acyrthosiphon pisum (strain JF99). It holds 11 reactions and 15 genes.
The model assigns no subsystems; reactions are grouped by the KEGG pathway of their KEGG reaction, so a group may be only a fragment of its pathway. Arrows are two-way because the pipeline did not curate directions.

reaction | equation | compartment | EC | gene rule | PMID
MNXR2184_i: D-fructose-1,6-bisphosphate D-glyceraldehyde-3-phosphate-lyase (glycerone-phosphate-forming) | D-fructofuranose 1,6-bisphosphate(4-) ⇌ D-glyceraldehyde 3-phosphate + glycerone phosphate | intracellular | 4.1.2.13 | CWS_02355 or MetaCyc_BU451_MONOMER | -
MNXR2549_i: D-glyceraldehyde-3-phosphate:NAD+ oxidoreductase (phosphorylating) | H(+) + NADH(2-) + 3-phosphonato-D-glyceroyl phosphate(4-) ⇌ D-glyceraldehyde 3-phosphate + NAD(+) + phosphate | intracellular | 1.2.1.12, 1.2.1.13, 1.2.1.59 | CWS_01550 or MetaCyc_BU298_MONOMER | -
MNXR5115_i: D-glyceraldehyde-3-phosphate aldose-ketose-isomerase | glycerone phosphate ⇌ D-glyceraldehyde 3-phosphate | intracellular | 5.3.1.1 | CWS_01595 or MetaCyc_BU307_MONOMER | -
MNXR56324_i: Sedoheptulose-7-phosphate:D-glyceraldehyde-3-phosphate glycolaldehyde transferase | sedoheptulose 7-phosphate(2-) + D-glyceraldehyde 3-phosphate ⇌ D-xylulose 5-phosphate(2-) + D-ribose 5-phosphate | intracellular | 2.2.1.1 | CWS_00460 or MetaCyc_BU094_MONOMER | -
MNXR55894_i: D-ribose-5-phosphate aldose-ketose-isomerase | D-ribulose 5-phosphate(2-) ⇌ D-ribose 5-phosphate | intracellular | 5.3.1.20, 5.3.1.6 | CWS_02155 or MetaCyc_BU411_MONOMER | -
MNXR4653_i: D-Ribulose-5-phosphate 3-epimerase | D-xylulose 5-phosphate(2-) ⇌ D-ribulose 5-phosphate(2-) | intracellular | 5.1.3.1 | CWS_02775 or MetaCyc_BU537_MONOMER | -
MNXR35646_i: D-Fructose 6-phosphate:D-glyceraldehyde-3-phosphate glycolaldehyde transferase | D-xylulose 5-phosphate(2-) + D-erythrose 4-phosphate(2-) ⇌ D-glyceraldehyde 3-phosphate + beta-D-fructofuranose 6-phosphate(2-) | intracellular | 2.2.1.1 | CWS_00460 or MetaCyc_BU094_MONOMER | -
MNXR2550_i: D-glyceraldehyde-3-phosphate:NADP+ oxidoreductase (phosphorylating) | H(+) + 3-phosphonato-D-glyceroyl phosphate(4-) + NADPH ⇌ NADP(+) + D-glyceraldehyde 3-phosphate + phosphate | intracellular | 1.2.1.13, 1.2.1.59 | CWS_01550 | -
MNXR39683_i: D-Fructose-1,6-bisphosphate 1-phosphohydrolase | H2O + D-fructofuranose 1,6-bisphosphate(4-) ⇌ beta-D-fructofuranose 6-phosphate(2-) + phosphate | intracellular | 3.1.3.11 | CWS_01585 | -
MNXR2186_i: Sedoheptulose 1,7-bisphosphate D-glyceraldehyde-3-phosphate-lyase | D-erythrose 4-phosphate(2-) + glycerone phosphate ⇌ sedoheptulose 1,7-bisphosphate(4-) | intracellular | 4.1.2.-, 4.1.2.13 | CWS_02355 | -
MNXR4189_i: ATP:3-phospho-D-glycerate 1-phosphotransferase | 3-phosphonato-D-glyceroyl phosphate(4-) + ADP ⇌ 3-phospho-D-glycerate + ATP | intracellular | 2.7.2.3 | CWS_02350 or MetaCyc_BU450_MONOMER | -